AGORA2 Bacteroides fragilis HMW 616: Citric acid cycle
Organism: Bacteroides fragilis HMW 616
17 reactions and 22 genes.

1. aconitase (half-reaction A, Citrate hydro-lyase) (ACONTa), EC 4.2.1.3
   Citrate <-> cis-Aconitate + H2O  (cytosol)
   Genes: (WP_005821648.1 or HMPREF1205_RS07705) and unknown gene

2. aconitase (half-reaction B, Isocitrate hydro-lyase) (ACONTb), EC 4.2.1.3
   cis-Aconitate + H2O <-> Isocitrate  (cytosol)
   Genes: (WP_005821648.1 or HMPREF1205_RS07705) and unknown gene

3. Isocitrate Dehydrogenase (NADP) (ICDHy), EC 1.1.1.42
   Isocitrate + NADP+ -> 2-Oxoglutarate + CO2 + NADPH  (cytosol)
   Genes: 1073388.3.3126_7.peg

4. 2-oxoglutarate synthase (rev) (OOR2r), EC 1.2.7.3
   CO2 + Reduced ferredoxin + Succinyl-CoA <-> 2-Oxoglutarate + CoA + Oxidized ferredoxin + H+  (cytosol)
   Genes: 1073388.3.3893_14.peg or 1073388.3.3894_15.peg or 1073388.3.884_17.peg or 1073388.3.885_15.peg or 1073388.3.887_14.peg

5. Oxaloacetate synthase, reversible (OAASr), EC 2.3.3.1, 2.3.3.3, 4.1.3.7
   Citrate + CoA + H+ <-> Acetyl-CoA + H2O + Oxaloacetate  (cytosol)
   Genes: 1073388.3.3125.peg

6. Malate Dehydrogenase (MDH), EC 1.1.1.299, 1.1.1.37
   L-malate + NAD+ <-> H+ + NADH + Oxaloacetate  (cytosol)
   Genes: 1073388.3.3411_38.peg or 1073388.3.4501_38.peg

7. ITP oxaloacetate carboxy lyase adding ITP phosphoenolpyruvate forming, irreversible (OAACLi)
   ITP(3-) + Oxaloacetate -> CO2 + IDP(3-) + Phosphoenolpyruvate  (cytosol)
   Genes: WP_005820845.1 or HMPREF1205_RS11240

8. phosphoenolpyruvate carboxykinase (PPCKr), EC 4.1.1.49
   ATP + Oxaloacetate <-> ADP + CO2 + Phosphoenolpyruvate  (cytosol)

9. succinate dehyrdogenase (SUCD4), EC 1.3.99.1
   FADH2 + Ubiquinone-8 <-> FAD + Ubiquinol-8  (cytosol)
   Genes: HMPREF1205_RS03745 and HMPREF1205_RS03740

10. fumarate reductase (FRD2), EC 1.3.99.1
   Fumarate + Menaquinol 8 -> Menaquinone 8 + Succinate  (cytosol)
   Genes: 1073388.3.4016_25_32.peg or 1073388.3.4017_22.peg or 1073388.3.4018_23.peg

11. succinate dehydrogenase (irreversible) (menaquinone8) (SUCDimq)
   Menaquinone 8 + Succinate -> Fumarate + Menaquinol 8  (cytosol)
   Genes: 1073388.3.4016_25_32.peg

12. fumarate reductase (FRD3), EC 1.3.99.1
   2-Demethylmenaquinol 8 + Fumarate -> 2-Demethylmenaquinone 8 + Succinate  (cytosol)
   Genes: 1073388.3.4016_25_32.peg or 1073388.3.4017_22.peg or 1073388.3.4018_23.peg

13. succinate dehydrogenase (irreversible) (SUCDi), EC 1.3.5.2
   Ubiquinone-8 + Succinate -> Fumarate + Ubiquinol-8  (cytosol)
   Genes: 1073388.3.4016_25_32.peg

14. fumarate reductase (FRD7), EC 1.3.99.1
   Fumarate + Ubiquinol-8 -> Ubiquinone-8 + Succinate  (cytosol)

15. succinyl-CoA synthetase (ADP-forming) (SUCOAS), EC 6.2.1.5
   ATP + CoA + Succinate <-> ADP + phosphate + Succinyl-CoA  (cytosol)
   Genes: 1073388.3.1699_20.peg or 1073388.3.1700_21.peg

16. SUCD1i
   FAD + Succinate -> FADH2 + Fumarate  (cytosol)

17. Fumarase (FUM), EC 4.2.1.2
   Fumarate + H2O <-> L-malate  (cytosol)
   Genes: 1073388.3.3695_36.peg or 1073388.3.4705_34.peg

Genes: WP_005821648.1, HMPREF1205_RS07705, 1073388.3.4016_25_32.peg, 1073388.3.4017_22.peg, 1073388.3.4018_23.peg, 1073388.3.3695_36.peg, 1073388.3.4705_34.peg, 1073388.3.3126_7.peg, 1073388.3.3411_38.peg, 1073388.3.4501_38.peg, WP_005820845.1, HMPREF1205_RS11240, 1073388.3.3125.peg, 1073388.3.3893_14.peg, 1073388.3.3894_15.peg, 1073388.3.884_17.peg, 1073388.3.885_15.peg, 1073388.3.887_14.peg, HMPREF1205_RS03745, HMPREF1205_RS03740, 1073388.3.1699_20.peg, 1073388.3.1700_21.peg